# Galactose metabolism - Listeria monocytogenes CLIP 80459 (serotype 4b)
KEGG pathway lmc00052
Organism: Listeria monocytogenes CLIP 80459 (serotype 4b) (Prokaryotes > Bacteria > Bacilli > Listeria)
Derived from the reference map by orthology, which does not show that the pathway is active here.
Class: Metabolism > Carbohydrate metabolism

## Galactose degradation, Leloir pathway, galactose => alpha-D-glucose-1P (module M00632, partly present)
(1) D-Galactose <=> alpha-D-Galactose (R10619, EC 5.1.3.3). Catalysed by aldose 1-epimerase: Lm4b_02445.
(2) alpha-D-Galactose => alpha-D-Galactose 1-phosphate. Reaction R01092. No gene is listed for this step.
(3) alpha-D-Galactose 1-phosphate + UDP-glucose <=> UDP-alpha-D-galactose + D-Glucose 1-phosphate. Reaction R00955. No gene is listed for this step.
(4) UDP-alpha-D-galactose <=> UDP-glucose. UDP-glucose <=> UDP-alpha-D-galactose (R00291, EC 5.1.3.2). Catalysed by UDP-glucose 4-epimerase: galE (Lm4b_02446).

## Further reactions
- D-Tagatose 6-phosphate <=> D-Tagatose 1,6-bisphosphate. D-Tagatose 6-phosphate + ATP <=> D-Tagatose 1,6-bisphosphate + ADP (R03236, EC 2.7.1.11). Catalysed by 6-phosphofructokinase 1: pfk (Lm4b_01582).
- D-Tagatose 1,6-bisphosphate <=> Glycerone phosphate + D-Glyceraldehyde 3-phosphate (R01069, EC 4.1.2.40). Catalysed by tagatose 1,6-diphosphate aldolase: Lm4b_00565.
- D-Tagatose 6-phosphate <=> D-Tagatose 1,6-bisphosphate. CTP + D-Tagatose 6-phosphate <=> CDP + D-Tagatose 1,6-bisphosphate (R03237, EC 2.7.1.11). Catalysed by 6-phosphofructokinase 1: pfk.
- D-Tagatose 6-phosphate <=> D-Tagatose 1,6-bisphosphate. UTP + D-Tagatose 6-phosphate <=> UDP + D-Tagatose 1,6-bisphosphate (R03238, EC 2.7.1.11). Catalysed by 6-phosphofructokinase 1: pfk.
- D-Tagatose 6-phosphate <=> D-Tagatose 1,6-bisphosphate. ITP + D-Tagatose 6-phosphate <=> IDP + D-Tagatose 1,6-bisphosphate (R03239, EC 2.7.1.11). Catalysed by 6-phosphofructokinase 1: pfk.
- Galactitol => Galactitol 1-phosphate. Galactitol + Protein N(pi)-phospho-L-histidine <=> Galactitol 1-phosphate + Protein histidine (R05570, EC 2.7.1.200). Catalysed by galactitol PTS system EIIA component: Lm4b_00525, Lm4b_02119, Lm4b_02640; galactitol PTS system EIIB component: Lm4b_00529, Lm4b_02118, Lm4b_02639; galactitol PTS system EIIC component: Lm4b_00530, Lm4b_02117, Lm4b_02638.
- alpha-D-Glucose <=> alpha-D-Glucose 6-phosphate. ATP + alpha-D-Glucose <=> ADP + alpha-D-Glucose 6-phosphate (R01786, EC 2.7.1.2). Catalysed by glucokinase: Lm4b_01347.
- Sucrose => D-Glucose + D-Fructose. Sucrose + H2O <=> D-Fructose + D-Glucose (R00801, EC 3.2.1.10, 3.2.1.20). Catalysed by oligo-1,6-glucosidase: Lm4b_00181, Lm4b_00278; alpha-glucosidase: Lm4b_00180.
- D-Glucose 1-phosphate <=> UDP-glucose. UTP + D-Glucose 1-phosphate <=> Diphosphate + UDP-glucose (R00289, EC 2.7.7.9). Catalysed by UTP--glucose-1-phosphate uridylyltransferase: Lm4b_01098.
- D-Glucose 1-phosphate <=> alpha-D-Glucose 6-phosphate (R00959, EC 5.4.2.2). Catalysed by phosphoglucomutase: Lm4b_02444.
